Leptolyngbya_sp.O-77 (paromita98/RECONSTRUCTION-OF-GENOME-SCALE-METABOLIC-MODEL): linustatin bioactivation
Organism: an organism or community that the file does not name
15 reactions and 1 gene.

reaction | equation | compartment | EC | gene rule | PMID
rxn00020_c0: cellobiose glucohydrolase | H2O + CELB -> 2 beta-D-Glucose | cytosol | 3.2.1.21 | NZ_AP017367_1_1322007_1323359 | -
rxn00222_c0: cellobiose glucohydrolase | H2O + CELB -> 2 D-Glucose | cytosol | 3.2.1.21 | NZ_AP017367_1_1322007_1323359 | -
rxn09978_c0: beta-glucosidase (methyl-alpha-D-glucoside) | H2O + alpha-Methyl-D-glucoside <-> D-Glucose + Methanol | cytosol | 3.2.1.21 | NZ_AP017367_1_1322007_1323359 | -
rxn09979_c0: beta-glucosidase | H2O + beta-Methylglucoside <-> D-Glucose + Methanol | cytosol | 3.2.1.21 | NZ_AP017367_1_1322007_1323359 | -
rxn03402_c0: beta-D-Glucosyl-2-coumarinate glucohydrolase | H2O + beta-D-Glucosyl-2-coumarinate -> D-Glucose + 2-Coumarinate | cytosol | 3.2.1.21 | NZ_AP017367_1_1322007_1323359 | -
rxn06403_c0: D-Glucoside glucohydrolase | H2O + D-Glucoside -> D-Glucose + ROH | cytosol | 3.2.1.21 | NZ_AP017367_1_1322007_1323359 | -
rxn06823_c0: Cyanoglycoside glucohydrolase | H2O + Cyanoglycoside -> D-Glucose + Cyanohydrin | cytosol | 3.2.1.21 | NZ_AP017367_1_1322007_1323359 | -
rxn15007_c0: cellobiose glucohydrolase | H2O + beta-Cellobiose -> 2 beta-D-Glucose | cytosol | 3.2.1.21 | NZ_AP017367_1_1322007_1323359 | -
rxn15033_c0: cellobiose glucohydrolase | H2O + alpha-Cellobiose -> 2 ALPHA-D-GLUCOSE | cytosol | 3.2.1.21 | NZ_AP017367_1_1322007_1323359 | -
rxn15501_c0: Cyanoglycoside glucohydrolase | H2O + Cyanoglycoside -> beta-D-Glucose + Cyanohydrin | cytosol | 3.2.1.21 | NZ_AP017367_1_1322007_1323359 | -
rxn15502_c0: Cyanoglycoside glucohydrolase | H2O + Cyanoglycoside -> Cyanohydrin + ALPHA-D-GLUCOSE | cytosol | 3.2.1.21 | NZ_AP017367_1_1322007_1323359 | -
rxn15505_c0: beta-D-Glucosyl-2-coumarinate glucohydrolase | H2O + beta-D-Glucosyl-2-coumarinate -> beta-D-Glucose + 2-Coumarinate | cytosol | 3.2.1.21 | NZ_AP017367_1_1322007_1323359 | -
rxn15506_c0: beta-D-Glucosyl-2-coumarinate glucohydrolase | H2O + beta-D-Glucosyl-2-coumarinate -> 2-Coumarinate + ALPHA-D-GLUCOSE | cytosol | 3.2.1.21 | NZ_AP017367_1_1322007_1323359 | -
rxn15575_c0: 1,4-beta-D-Glucan glucohydrolase | H2O + Cellulose -> beta-D-Glucose | cytosol | 3.2.1.21 | NZ_AP017367_1_1322007_1323359 | -
rxn90112_c0: Extracellular cellulose degradation | 499 H2O + Cellulose-e0 -> 500 D-Glucose | extracellular space | 3.2.1.21 | NZ_AP017367_1_1322007_1323359 | -